AGORA2 Escherichia coli P0305260 6: Cholesterol metabolism
Organism: Escherichia coli P0305260 6
4 reactions and 3 genes.

- Dimethylallyl diphosphate + Isopentenyl diphosphate => Geranyl diphosphate + Diphosphate in the cytosol. Dimethylallyltranstransferase (EC 2.5.1.1), encoded by unknown genes and ECP03052606_RS17050 and ECP03052606_RS02400.
- Geranyl diphosphate + Isopentenyl diphosphate => Farnesyl diphosphate + Diphosphate in the cytosol. Geranyltranstransferase (EC 2.5.1.10), encoded by unknown genes and ECP03052606_RS17050 and ECP03052606_RS02400.
- Farnesyl diphosphate + Isopentenyl diphosphate => 2-trans,6-trans,10-trans-geranylgeranyl diphosphate(3-) + Diphosphate in the cytosol. Farnesyltranstransferase (EC 2.5.1.29), encoded by ECP03052606_RS17050.
- Farnesyl diphosphate + Isopentenyl diphosphate => Diphosphate + trans,trans,cis-Geranylgeranyl diphosphate in the cytosol. Farnesyltranstransferase (Trans, Trans, Cis-Geranylgeranyl Diphosphate-Generating) (EC 2.5.1.-), encoded by ECP03052606_RS00815.

Genes: ECP03052606_RS17050, ECP03052606_RS02400, ECP03052606_RS00815